De Novo Triacylglycerol Biosynthesis TG(14:0/20:4(8Z,11Z,14Z,17Z)/20:3(5Z,8Z,11Z)) (SMP0151348)

Organism: Bos taurus
Category: Metabolite Pathway / Metabolic
Propagated by homology from SMP0016827

Reactions among these elements
1. Dihydroxyacetone phosphate + NADH => Glycerol 3-phosphate + NAD; catalysed by Glycerol-3-phosphate dehydrogenase [NAD(+)], cytoplasmic (GPD1)
2. Tetradecanoyl-CoA  + Glycerol 3-phosphate => Coenzyme A + LysoPA(14:0/0:0); catalysed by Glycerol-3-phosphate acyltransferase (GNPAT), glycerol-3-phosphate acyltransferase
3. LysoPA(14:0/0:0) + Eicosatetraenoyl-CoA => Coenzyme A + PA(14:0/20:4(8Z,11Z,14Z,17Z)); catalysed by 1-Acyl-sn-glycerol-3-phosphate acyltransferase (AGPAT1)
4. PA(14:0/20:4(8Z,11Z,14Z,17Z)) + Water => DG(14:0/20:4(8Z,11Z,14Z,17Z)/0:0) + Phosphate; catalysed by Phosphatidate phosphatase
5. DG(14:0/20:4(8Z,11Z,14Z,17Z)/0:0) + Meadoyl-CoA => TG(14:0/20:4(8Z,11Z,14Z,17Z)/20:3(5Z,8Z,11Z)) + Coenzyme A; catalysed by Diacylglycerol O-acyltransferase

Proteins
Glycerol-3-phosphate dehydrogenase [NAD(+)], cytoplasmic (GPD1, Q5EA88)

Metabolites
Coenzyme A; DG(14:0/20:4(8Z,11Z,14Z,17Z)/0:0); Dihydroxyacetone phosphate; Eicosatetraenoyl-CoA; Glycerol 3-phosphate; Hydrogen Ion; LysoPA(14:0/0:0); Meadoyl-CoA; NAD; NADH; PA(14:0/20:4(8Z,11Z,14Z,17Z)); Phosphate; Tetradecanoyl-CoA ; TG(14:0/20:4(8Z,11Z,14Z,17Z)/20:3(5Z,8Z,11Z)); Water

Description
A triglyceride (TG, triacylglycerol, TAG, or triacylglyceride) is an ester derived from glycerol and three fatty acids. Triglycerides are the main constituents of body fat in humans and other animals, as well as vegetable fat. They are also present in the blood to enable the bidirectional transference of adipose fat and blood glucose from the liver, and are a major component of human skin oils. (Wikipedia) De novo biosynthesis of triglycerides is also known as the phosphatidic acid pathway, and it is mainly associated with the liver and adipose tissue. All membrane-localized enzymes are coloured dark green in the image. First, dihydroxyacetone phosphate (or glycerone phosphate) from glycolysis is used by the cytosolic enzyme glycerol-3-phosphate dehydrogenase [NAD(+)] to synthesize sn-glycerol 3-phosphate. Second, the mitochondrial outer membrane enzyme glycerol-3-phosphate acyltransferase esterifies an acyl-group to the sn-1 position of sn-glycerol 3-phosphate to form 1-acyl-sn-glycerol 3-phosphate (lysophosphatidic acid or LPA). The next three steps are localized to the endoplasmic reticulum membrane. The enzyme 1-acyl-sn-glycerol-3-phosphate acyltransferase converts LPA into phosphatidic acid (1,2-diacyl-sn-glycerol 3-phosphate) by esterifying an acyl-group to the sn-2 position of the glycerol backbone. Next, magnesium-dependent phosphatidate phosphatase catalyzes the conversion of phosphatidic acid into diacylglycerol. Last, the enzyme diacylglycerol O-acyltransferase synthesizes triacylglycerol from diacylglycerol and a fatty acyl-CoA.

References
PMID 16305752, PMID 16276094, PMID 11860120, PMID 19393038, PMID 11827942, PMID 12077321